One subsystem of Lahtvee2016 - Automatically generated model for S. cerevisiae - etoh20_3 (BioModels MODEL1511100002), a genome-scale metabolic model of Saccharomyces cerevisiae: 9 reactions.

- ATP + 5-phospho-alpha-D-ribose 1-diphosphate → 1-(5-phospho-D-ribosyl)-ATP + diphosphate in the cytosol. ATP phosphoribosyltransferase (EC 2.4.2.17), no gene assigned.
- 1-(5-phospho-D-ribosyl)-ATP + H2O → phosphoribosyl-AMP + diphosphate in the cytosol. Phosphoribosyl-ATP pyrophosphohydrolase (EC 3.6.1.31), no gene assigned.
- phosphoribosyl-AMP + H2O → 1-(5-phospho-D-ribosyl)-5-[(5-phospho-D-ribosylamino)methylideneamino]imidazole-4-carboxamide in the cytosol. Phosphoribosyl-AMP cyclohydrolase (EC 3.5.4.19), no gene assigned.
- 1-(5-phospho-D-ribosyl)-5-[(5-phospho-D-ribosylamino)methylideneamino]imidazole-4-carboxamide → 5-[(5-phospho-1-deoxy-D-ribulos-1-ylamino)methylideneamino]-1-(5-phospho-D-ribosyl)imidazole-4-carboxamide in the cytosol. 1-(5-phosphoribosyl)-5-[(5-phosphoribosylamino)methylideneamino] imidazole-4-carboxamide isomerase (EC 5.3.1.16), no gene assigned.
- 5-[(5-phospho-1-deoxy-D-ribulos-1-ylamino)methylideneamino]-1-(5-phospho-D-ribosyl)imidazole-4-carboxamide + L-glutamine → L-glutamate + D-erythro-1-(imidazol-4-yl)glycerol 3-phosphate + 5-amino-1-(5-phospho-D-ribosyl)imidazole-4-carboxamide in the cytosol. Imidazole glycerol phosphate synthase hisHF (EC 2.4.2.-), no gene assigned.
- D-erythro-1-(imidazol-4-yl)glycerol 3-phosphate → 3-(imidazol-4-yl)-2-oxopropyl phosphate + H2O in the cytosol. Imidazoleglycerol-phosphate dehydratase (EC 4.2.1.19), no gene assigned.
- L-glutamate + 3-(imidazol-4-yl)-2-oxopropyl phosphate → 2-oxoglutarate + L-histidinol phosphate in the cytosol. Histidinol-phosphate aminotransferase (EC 2.6.1.9), no gene assigned.
- L-histidinol phosphate + H2O → L-histidinol + phosphate in the cytosol. Histidinol-phosphatase (EC 3.1.3.15), no gene assigned.
- 2 NAD(+) + L-histidinol + H2O → 2 NADH + L-histidine in the cytosol. Histidinol dehydrogenase (EC 1.1.1.23), no gene assigned.

Subsystem: Histidine metabolism